Phosphonate and phosphinate metabolism - Yersinia enterocolitica 2516-87
KEGG pathway yet00440
Organism: Yersinia enterocolitica 2516-87 (Prokaryotes > Bacteria > Enterobacteria > Yersinia)
Projected from a reference pathway through KEGG orthologs, so not all of it need apply to this organism.
Class: Metabolism > Metabolism of other amino acids

Reactions:
Methylphosphonate => alpha-D-Ribose 1-methylphosphonate 5-triphosphate. ATP + Methylphosphonate <=> alpha-D-Ribose 1-methylphosphonate 5-triphosphate + Adenine (R10185, EC 2.7.8.37). Catalysed by alpha-D-ribose 1-methylphosphonate 5-triphosphate synthase subunit PhnL: phnL (CH48_1121); alpha-D-ribose 1-methylphosphonate 5-triphosphate synthase subunit PhnI: CH48_1118; alpha-D-ribose 1-methylphosphonate 5-triphosphate synthase subunit PhnH: phnH (CH48_1117); alpha-D-ribose 1-methylphosphonate 5-triphosphate synthase subunit PhnG: phnG (CH48_1116).
alpha-D-Ribose 1-methylphosphonate 5-triphosphate => alpha-D-Ribose 1-methylphosphonate 5-phosphate. alpha-D-Ribose 1-methylphosphonate 5-triphosphate + H2O <=> alpha-D-Ribose 1-methylphosphonate 5-phosphate + Diphosphate (R10186, EC 3.6.1.63). Catalysed by alpha-D-ribose 1-methylphosphonate 5-triphosphate diphosphatase: phnM (CH48_1122).
alpha-D-Ribose 1-methylphosphonate 5-phosphate => Methane + alpha-D-Ribose 1,2-cyclic phosphate 5-phosphate. alpha-D-Ribose 1-methylphosphonate 5-phosphate + S-Adenosyl-L-methionine + Reduced acceptor <=> alpha-D-Ribose 1,2-cyclic phosphate 5-phosphate + Methane + L-Methionine + 5'-Deoxyadenosine + Acceptor (R10204, EC 4.7.1.1). Catalysed by alpha-D-ribose 1-methylphosphonate 5-phosphate C-P lyase: CH48_1119.
alpha-D-Ribose 1,2-cyclic phosphate 5-phosphate => D-Ribose 1,5-bisphosphate. alpha-D-Ribose 1,2-cyclic phosphate 5-phosphate + H2O <=> D-Ribose 1,5-bisphosphate (R10205, EC 3.1.4.55). Catalysed by phosphoribosyl 1,2-cyclic phosphate phosphodiesterase: phnP (CH48_1125).
